Arginine and proline metabolism in Bacillus subtilis (strain BSn5)
Subsystem of Path2Models BMID000000140379, a genome-scale metabolic model of Bacillus subtilis (strain BSn5). It holds 54 reactions and 90 genes.
The model assigns no subsystems; reactions are grouped by the KEGG pathway of their KEGG reaction, so a group may be only a fragment of its pathway. Arrows are two-way because the pipeline did not curate directions.

1. L-Glutamate:ammonia ligase (ADP-forming), EC 6.3.1.2
   H(+) + L-glutamine zwitterion + ADP + phosphate ⇌ NH4(+) + ATP + L-glutamate  (intracellular)
   Genes: BSn5_20860 or BSn5_12785 or BSn5_19500 or MetaCyc_GHCY_4252_MONOMER

2. L-glutamate:NAD+ oxidoreductase (deaminating), EC 1.4.1.2, 1.4.1.3, 1.4.1.4
   H2O + NAD(+) + L-glutamate ⇌ H(+) + NADH(2-) + NH4(+) + 2-oxoglutarate  (intracellular)
   Genes: BSn5_01970 or BSn5_09890 or BSn5_00580 or BSn5_00585 or BSn5_01660 or BSn5_16665 or MetaCyc_GHCY_1996_MONOMER

3. L-Ornithine:2-oxo-acid aminotransferase, EC 2.6.1.13
   L-ornithinium(1+) + 2-oxoglutarate ⇌ L-glutamic 5-semialdehyde zwitterion + L-glutamate  (intracellular)
   Genes: BSn5_11165

4. L-Glutamate 5-semialdehyde:NAD+ oxidoreductase, EC 1.5.1.12
   H2O + L-glutamic 5-semialdehyde zwitterion + NAD(+) ⇌ 2 H(+) + NADH(2-) + L-glutamate  (intracellular)
   Genes: BSn5_09885 or BSn5_13185

5. L-Glutamine amidohydrolase, EC 1.4.1.13, 1.4.7.1, 3.5.1.2, 3.5.1.38, 4.3.3.6, 6.3.5.4, 6.3.5.5
   H2O + L-glutamine zwitterion ⇌ NH4(+) + L-glutamate  (intracellular)
   Genes: BSn5_12785 or BSn5_19500 or BSn5_20860 or MetaCyc_GHCY_115_MONOMER or MetaCyc_GHCY_1217_MONOMER or MetaCyc_GHCY_2345_MONOMER or MetaCyc_GHCY_3540_MONOMER or MetaCyc_GHCY_114_MONOMER or MetaCyc_GHCY_2613_MONOMER or MetaCyc_GHCY_3588_MONOMER or MetaCyc_GHCY_3589_MONOMER or MetaCyc_GHCY_3980_MONOMER or MetaCyc_GHCY_4052_MONOMER or MetaCyc_GHCY_4053_MONOMER

6. (S)-1-pyrroline-5-carboxylate:NAD+ oxidoreductase, EC 1.5.1.-, 1.5.1.12
   2 H2O + (S)-1-pyrroline-5-carboxylate + NAD(+) ⇌ H(+) + NADH(2-) + L-glutamate  (intracellular)
   Genes: BSn5_09885 or BSn5_13185

7. (S)-1-pyrroline-5-carboxylate:NADP+ oxidoreductase, EC 1.5.1.12
   2 H2O + (S)-1-pyrroline-5-carboxylate + NADP(+) ⇌ H(+) + NADPH + L-glutamate  (intracellular)
   Genes: BSn5_09885 or BSn5_13185 or MetaCyc_GHCY_1995_MONOMER or MetaCyc_GHCY_2693_MONOMER

8. acetyl-CoA:L-glutamate N-acetyltransferase, EC 2.1.4.1, 2.3.1.1
   H(+) + CoA + N-acetyl-L-glutamate(2-) ⇌ acetyl-CoA(4-) + L-glutamate  (intracellular)
   Genes: BSn5_17510 or MetaCyc_GHCY_3585_MONOMER

9. acetyl-CoA:putrescine N-acetyltransferase, EC 2.3.1.57
   H(+) + N-acetylputrescinium + CoA ⇌ putrescine + acetyl-CoA(4-)  (intracellular)
   Genes: BSn5_03925 or MetaCyc_GHCY_780_MONOMER

10. S-adenosylmethioninamine:putrescine 3-aminopropyltransferase, EC 2.5.1.16
   H(+) + spermidine(3+) + 5'-S-methyl-5'-thioadenosine ⇌ putrescine + S-adenosylmethioninaminium  (intracellular)
   Genes: BSn5_09730 or MetaCyc_GHCY_1964_MONOMER

11. S-adenosyl-L-methionine carboxy-lyase [(5-deoxy-5-adenosyl)(3-aminopropyl)methylsulfonium-forming], EC 4.1.1.50
   H(+) + S-adenosyl-L-methionine ⇌ CO(2) + S-adenosylmethioninaminium  (intracellular)
   Genes: BSn5_05335 or MetaCyc_GHCY_1061_MONOMER

12. S-adenosylmethioninamine:spermidine 3-aminopropyltransferase, EC 2.5.1.16, 2.5.1.22
   H(+) + 5'-S-methyl-5'-thioadenosine + spermine(4+) ⇌ spermidine(3+) + S-adenosylmethioninaminium  (intracellular)
   Genes: BSn5_09730

13. Urea amidohydrolase, EC 3.5.1.5
   2 H(+) + urea + H2O ⇌ CO(2) + 2 NH4(+)  (intracellular)
   Genes: BSn5_09260 or BSn5_09265 or BSn5_09270 or MetaCyc_GHCY_1871_MONOMER or MetaCyc_GHCY_1870_MONOMER or MetaCyc_GHCY_1872_MONOMER

14. ATP:carbamate phosphotransferase, EC 2.7.2.2
   2 H(+) + carbamoyl phosphate(2-) + ADP ⇌ CO(2) + NH4(+) + ATP  (intracellular)

15. L-Arginine:oxygen 2-oxidoreductase (decarboxylating), EC 1.13.12.1
   dioxygen + L-argininium(1+) ⇌ CO(2) + H2O + 4-guanidiniumylbutanamide(1+)  (intracellular)
   Genes: MetaCyc_GHCY_3960_MONOMER

16. L-arginine carboxy-lyase (agmatine-forming), EC 4.1.1.19
   H(+) + L-argininium(1+) ⇌ CO(2) + agmatinium(2+)  (intracellular)
   Genes: MetaCyc_GHCY_3960_MONOMER

17. Agmatine amidinohydrolase, EC 3.5.3.11
   H2O + agmatinium(2+) ⇌ urea + putrescine  (intracellular)
   Genes: BSn5_09725 or MetaCyc_GHCY_1963_MONOMER

18. N-Acetylputrescine acetylhydrolase, EC 3.5.1.62
   putrescine + acetate ⇌ N-acetylputrescinium + H2O  (intracellular)
   Genes: BSn5_03925

19. N-Acetylputrescine:oxygen oxidoreductase(deaminating)(flavin-containing), EC 1.4.3.4
   H(+) + NH4(+) + 4-acetamidobutanal + hydrogen peroxide ⇌ H(+) + N-acetylputrescinium + H2O + dioxygen  (intracellular)
   Genes: BSn5_00840 or MetaCyc_GHCY_166_MONOMER

20. L-Arginine,NADPH:oxygen oxidoreductase (N-(omega)-hydroxyarginine-forming), EC 1.14.13.165, 1.14.13.39
   H(+) + dioxygen + NADPH + L-argininium(1+) ⇌ H(+) + N(omega)-hydroxyarginine + H2O + NADP(+)  (intracellular)
   Genes: BSn5_15720 or MetaCyc_GHCY_3207_MONOMER

21. N-acetyl-L-glutamate-5-semialdehyde:NADP+ 5-oxidoreductase (phosphrylating), EC 1.2.1.38
   H(+) + N-acetyl-L-gamma-glutamyl phosphate(3-) + NADPH ⇌ 2-acetamido-5-oxopentanoate + NADP(+) + phosphate  (intracellular)
   Genes: BSn5_17505 or MetaCyc_GHCY_3584_MONOMER

22. N2-Acetyl-L-ornithine:2-oxoglutarate aminotransferase, EC 2.6.1.11
   2-oxoglutarate + N(2)-acetyl-L-ornithine zwitterion ⇌ 2-acetamido-5-oxopentanoate + L-glutamate  (intracellular)
   Genes: MetaCyc_GHCY_3587_MONOMER

23. N2-Acetyl-L-ornithine:L-glutamate N-acetyltransferase, EC 2.3.1.35
   L-ornithinium(1+) + N-acetyl-L-glutamate(2-) ⇌ N(2)-acetyl-L-ornithine zwitterion + L-glutamate  (intracellular)
   Genes: BSn5_17510 or BSn5_01235 or BSn5_19780 or MetaCyc_GHCY_3585_MONOMER

24. N2-Acetyl-L-ornithine amidohydrolase, EC 3.5.1.14, 3.5.1.16
   H2O + N(2)-acetyl-L-ornithine zwitterion ⇌ L-ornithinium(1+) + acetate  (intracellular)
   Genes: BSn5_01235 or BSn5_19780 or BSn5_17510 or MetaCyc_GHCY_245_MONOMER or MetaCyc_GHCY_855_MONOMER or MetaCyc_GHCY_4036_MONOMER

25. Carbamoyl-phosphate:L-ornithine carbamoyltransferase, EC 2.1.3.3
   H(+) + L-citrulline zwitterion + phosphate ⇌ L-ornithinium(1+) + carbamoyl phosphate(2-)  (intracellular)
   Genes: BSn5_17535 or MetaCyc_GHCY_3590_MONOMER

26. L-Arginine amidinohydrolase, EC 3.5.3.1
   H2O + L-argininium(1+) ⇌ L-ornithinium(1+) + urea  (intracellular)
   Genes: BSn5_11155 or MetaCyc_GHCY_2245_MONOMER

27. N-acetyl-L-citrulline amidohydrolase, EC 3.5.1.16, 3.5.1.-
   H2O + N-acetyl-L-citrullinate ⇌ L-citrulline zwitterion + acetate  (intracellular)
   Genes: BSn5_01235 or BSn5_19780 or MetaCyc_GHCY_245_MONOMER or MetaCyc_GHCY_855_MONOMER or MetaCyc_GHCY_4036_MONOMER

28. L-Citrulline:L-aspartate ligase (AMP-forming), EC 6.3.4.5
   H(+) + diphosphate(3-) + AMP + (N(omega)-L-arginino)succinate(1-) ⇌ L-citrulline zwitterion + ATP + L-aspartate(1-)  (intracellular)
   Genes: BSn5_05565 or MetaCyc_GHCY_1107_MONOMER

29. N-(omega)-Hydroxyarginine,NADPH:oxygen oxidoreductase (nitric-oxide-forming), EC 1.14.13.165, 1.14.13.39
   H(+) + 2 H2O + 2 L-citrulline zwitterion + 2 nitric oxide + NADP(+) ⇌ 2 H(+) + 2 N(omega)-hydroxyarginine + 2 dioxygen + NADPH  (intracellular)
   Genes: BSn5_15720 or MetaCyc_GHCY_3207_MONOMER

30. L-Arginine,NADPH:oxygen oxidoreductase (nitric-oxide-forming), EC 1.14.13.165, 1.14.13.39
   4 H2O + 2 L-citrulline zwitterion + 2 nitric oxide + 3 NADP(+) ⇌ H(+) + 4 dioxygen + 3 NADPH + 2 L-argininium(1+)  (intracellular)
   Genes: BSn5_15720 or MetaCyc_GHCY_3207_MONOMER

31. 2-(Nomega-L-arginino)succinate arginine-lyase (fumarate-forming), EC 4.3.2.1
   L-argininium(1+) + fumarate(2-) ⇌ (N(omega)-L-arginino)succinate(1-)  (intracellular)
   Genes: BSn5_05560 or MetaCyc_GHCY_1106_MONOMER

32. L-Arginine iminohydrolase, EC 3.5.3.15, 3.5.3.6
   H2O + L-argininium(1+) ⇌ NH4(+) + L-citrulline zwitterion  (intracellular)
   Genes: BSn5_15720

33. L-Glutamate:NADP+ oxidoreductase (deaminating), EC 1.4.1.13, 1.4.1.2, 1.4.1.3, 1.4.1.4
   H2O + NADP(+) + L-glutamate ⇌ H(+) + NH4(+) + 2-oxoglutarate + NADPH  (intracellular)
   Genes: BSn5_00580 or BSn5_00585 or BSn5_01660 or BSn5_01970 or BSn5_09890 or BSn5_16665 or MetaCyc_GHCY_1996_MONOMER or MetaCyc_GHCY_115_MONOMER or MetaCyc_GHCY_114_MONOMER

34. L-erythro-4-hydroxyglutamate:2-oxoglutarate aminotransferase, EC 2.6.1.1, 2.6.1.23
   2-oxoglutarate + 4-hydroxy-L-glutamate(1-) ⇌ L-glutamate + D-4-hydroxy-2-oxoglutarate  (intracellular)
   Genes: BSn5_01660 or BSn5_16665 or BSn5_16710

35. D-Aspartate:2-oxoglutarate aminotransferase, EC 2.6.1.21
   4-hydroxy-L-glutamate(1-) + oxaloacetate ⇌ D-4-hydroxy-2-oxoglutarate + D-aspartate(1-)  (intracellular)
   Genes: BSn5_16710 or BSn5_01660 or BSn5_16665

36. D-4-Hydroxy-2-oxoglutarate glyoxylate-lyase, EC 4.1.1.3, 4.1.2.14, 4.1.3.16
   pyruvate + glyoxylate ⇌ D-4-hydroxy-2-oxoglutarate  (intracellular)
   Genes: BSn5_01520

37. ATP:L-glutamate 5-phosphotransferase, EC 2.7.2.11
   ATP + L-glutamate ⇌ L-gamma-glutamyl phosphate(2-) + ADP  (intracellular)
   Genes: BSn5_00595 or BSn5_18585 or MetaCyc_GHCY_117_MONOMER or MetaCyc_GHCY_3799_MONOMER

38. L-glutamate-5-semialdehyde:NADP+ 5-oxidoreductase (phosphorylating), EC 1.2.1.41
   H(+) + L-gamma-glutamyl phosphate(2-) + NADPH ⇌ L-glutamic 5-semialdehyde zwitterion + NADP(+) + phosphate  (intracellular)
   Genes: BSn5_18590 or MetaCyc_GHCY_3800_MONOMER

39. R03314
   H(+) + H2O + (S)-1-pyrroline-5-carboxylate ⇌ L-glutamic 5-semialdehyde zwitterion  (intracellular)

40. L-Proline:NADP+ 5-oxidoreductase, EC 1.5.1.2
   2 H(+) + (S)-1-pyrroline-5-carboxylate + NADPH ⇌ L-proline + NADP(+)  (intracellular)
   Genes: BSn5_00600 or BSn5_02420 or BSn5_18480 or BSn5_07330 or BSn5_13180 or MetaCyc_GHCY_118_MONOMER or MetaCyc_GHCY_482_MONOMER or MetaCyc_GHCY_2692_MONOMER or MetaCyc_GHCY_3778_MONOMER

41. trans-4-Hydroxy-L-proline:NADP+ 5-oxidoreductase, EC 1.5.1.12, 1.5.1.2
   H(+) + H(+) + NADPH + 1-pyrroline-3-hydroxy-5-carboxylate ⇌ NADP(+) + trans-4-hydroxy-L-proline zwitterion  (intracellular)
   Genes: BSn5_00600 or BSn5_02420 or BSn5_18480

42. trans-4-Hydroxy-L-proline:NAD+ 5-oxidoreductase, EC 1.5.1.12, 1.5.1.2
   H(+) + H(+) + NADH(2-) + 1-pyrroline-3-hydroxy-5-carboxylate ⇌ NAD(+) + trans-4-hydroxy-L-proline zwitterion  (intracellular)
   Genes: BSn5_00600 or BSn5_02420 or BSn5_18480

43. trans-4-Hydroxy-L-proline:(acceptor) oxidoreductase, EC 1.5.-.-, 1.5.1.12, 1.5.99.8
   H(+) + FADH2 + 1-pyrroline-3-hydroxy-5-carboxylate ⇌ trans-4-hydroxy-L-proline zwitterion + FAD  (intracellular)
   Genes: BSn5_00600 or BSn5_02420 or BSn5_18480

44. L-Proline:NAD+ 5-oxidoreductase, EC 1.5.1.2, 1.5.99.8
   H(+) + H(+) + NADH(2-) + (S)-1-pyrroline-5-carboxylate ⇌ L-proline + NAD(+)  (intracellular)
   Genes: BSn5_00600 or BSn5_02420 or BSn5_18480 or BSn5_07330 or BSn5_13180

45. L-1-Pyrroline-3-hydroxy-5-carboxylate:NAD+ oxidoreductase, EC 1.5.1.-, 1.5.1.12
   2 H2O + NAD(+) + 1-pyrroline-3-hydroxy-5-carboxylate ⇌ H(+) + NADH(2-) + 4-hydroxy-L-glutamate(1-)  (intracellular)
   Genes: BSn5_09885 or BSn5_13185 or MetaCyc_GHCY_1995_MONOMER or MetaCyc_GHCY_2693_MONOMER

46. L-1-Pyrroline-3-hydroxy-5-carboxylate:NADP+ oxidoreductase, EC 1.5.1.12
   2 H2O + NADP(+) + 1-pyrroline-3-hydroxy-5-carboxylate ⇌ H(+) + 4-hydroxy-L-glutamate(1-) + NADPH  (intracellular)
   Genes: BSn5_09885 or BSn5_13185

47. L-erythro-4-Hydroxyglutamate:NAD+ oxidoreductase, EC 1.5.1.12, 1.5.99.8
   H2O + L-4-hydroxyglutamate semialdehyde + NAD(+) ⇌ 2 H(+) + NADH(2-) + 4-hydroxy-L-glutamate(1-)  (intracellular)
   Genes: BSn5_09885 or BSn5_13185 or BSn5_07330 or BSn5_13180

48. 4-aminobutanal:NAD+ 1-oxidoreductase, EC 1.2.1.-, 1.2.1.19, 1.2.1.3
   H2O + 4-ammoniobutanal + NAD(+) ⇌ 2 H(+) + NADH(2-) + 4-aminobutanoate  (intracellular)
   Genes: BSn5_09980

49. 4-Aminobutyraldehyde:NAD+ oxidoreductase, EC 1.2.1.3
   H2O + 4-ammoniobutanal + NADP(+) ⇌ 2 H(+) + 4-aminobutanoate + NADPH  (intracellular)
   Genes: BSn5_09980

50. N4-Acetylaminobutanal:NAD+ oxidoreductase, EC 1.2.1.3
   2 H(+) + NADH(2-) + 4-acetamidobutanoate ⇌ 4-acetamidobutanal + H2O + NAD(+)  (intracellular)
   Genes: BSn5_09980 or MetaCyc_GHCY_198_MONOMER or MetaCyc_GHCY_2014_MONOMER or MetaCyc_GHCY_2105_MONOMER or MetaCyc_GHCY_2210_MONOMER or MetaCyc_GHCY_3180_MONOMER

51. N-succinyl-L-glutamate 5-semialdehyde:NAD+ oxidoreductase, EC 1.2.1.71
   2 H(+) + NADH(2-) + N-(3-carboxylatopropanoyl)-L-glutamate(3-) ⇌ N-succinyl-L-glutamic 5-semialdehyde(2-) + H2O + NAD(+)  (intracellular)
   Genes: MetaCyc_GHCY_198_MONOMER or MetaCyc_GHCY_2014_MONOMER or MetaCyc_GHCY_2105_MONOMER or MetaCyc_GHCY_2210_MONOMER or MetaCyc_GHCY_3180_MONOMER

52. L-proline:(acceptor) oxidoreductase, EC 1.5.99.8
   H(+) + AH2 + (S)-1-pyrroline-5-carboxylate ⇌ L-proline + an oxidized electron acceptor  (intracellular)
   Genes: BSn5_07330 or BSn5_13180 or BSn5_00600 or BSn5_02420 or BSn5_18480 or MetaCyc_GHCY_2692_MONOMER

53. R00135, EC 3.4.11.5
   H2O + a peptide ⇌ L-proline + a peptide  (intracellular)
   Genes: BSn5_13430

54. ATP:N-acetyl-L-glutamate 5-phosphotransferase, EC 2.7.2.8
   ATP + N-acetyl-L-glutamate(2-) ⇌ N-acetyl-L-gamma-glutamyl phosphate(3-) + ADP  (intracellular)
   Genes: BSn5_17515 or MetaCyc_GHCY_3586_MONOMER

Genes: BSn5_09260, BSn5_09265, BSn5_09270, MetaCyc_GHCY_1871_MONOMER, MetaCyc_GHCY_1870_MONOMER, MetaCyc_GHCY_1872_MONOMER, BSn5_05565, MetaCyc_GHCY_1107_MONOMER, BSn5_05560, MetaCyc_GHCY_1106_MONOMER, BSn5_01970, BSn5_09890, BSn5_00580, BSn5_00585, BSn5_01660, BSn5_16665, MetaCyc_GHCY_1996_MONOMER, BSn5_20860, BSn5_12785, BSn5_19500, MetaCyc_GHCY_4252_MONOMER, MetaCyc_GHCY_115_MONOMER, MetaCyc_GHCY_1217_MONOMER, MetaCyc_GHCY_2345_MONOMER, MetaCyc_GHCY_3540_MONOMER, MetaCyc_GHCY_114_MONOMER, MetaCyc_GHCY_2613_MONOMER, MetaCyc_GHCY_3588_MONOMER, MetaCyc_GHCY_3589_MONOMER, MetaCyc_GHCY_3980_MONOMER, MetaCyc_GHCY_4052_MONOMER, MetaCyc_GHCY_4053_MONOMER, BSn5_09885, BSn5_13185, MetaCyc_GHCY_1995_MONOMER, MetaCyc_GHCY_2693_MONOMER, BSn5_09730, MetaCyc_GHCY_1964_MONOMER, BSn5_05335, MetaCyc_GHCY_1061_MONOMER, BSn5_17535, MetaCyc_GHCY_3590_MONOMER, BSn5_11155, MetaCyc_GHCY_2245_MONOMER, BSn5_17510, MetaCyc_GHCY_3585_MONOMER, BSn5_17515, MetaCyc_GHCY_3586_MONOMER, BSn5_17505, MetaCyc_GHCY_3584_MONOMER, BSn5_01235, BSn5_19780, MetaCyc_GHCY_245_MONOMER, MetaCyc_GHCY_855_MONOMER, MetaCyc_GHCY_4036_MONOMER, BSn5_11165, BSn5_00600, BSn5_02420, BSn5_18480, BSn5_07330, BSn5_13180, MetaCyc_GHCY_118_MONOMER, MetaCyc_GHCY_482_MONOMER, MetaCyc_GHCY_2692_MONOMER, MetaCyc_GHCY_3778_MONOMER, BSn5_13430, BSn5_16710, BSn5_01520, BSn5_15720, MetaCyc_GHCY_3207_MONOMER, BSn5_09725, MetaCyc_GHCY_1963_MONOMER, BSn5_00595, BSn5_18585, MetaCyc_GHCY_117_MONOMER, MetaCyc_GHCY_3799_MONOMER, BSn5_18590, MetaCyc_GHCY_3800_MONOMER, BSn5_09980, BSn5_03925, MetaCyc_GHCY_780_MONOMER, BSn5_00840, MetaCyc_GHCY_166_MONOMER, MetaCyc_GHCY_198_MONOMER, MetaCyc_GHCY_2014_MONOMER, MetaCyc_GHCY_2105_MONOMER, MetaCyc_GHCY_2210_MONOMER, MetaCyc_GHCY_3180_MONOMER, MetaCyc_GHCY_3587_MONOMER, MetaCyc_GHCY_3960_MONOMER